GDP-glucose biosynthesis in an organism or community that the file does not name
Subsystem of akk_GCF_018847015.1 (Zhangjyfree/fast-mic-manuscript), a genome-scale metabolic model of an organism or community that the file does not name. It holds 5 reactions and 1 gene.

1. alpha-D-Glucose 1-phosphate 1,6-phosphomutase, EC 5.4.2.2
   Glucose-1-phosphate ⇌ D-glucose-6-phosphate  (cytosol)
   Genes: NZ_CP072018_1_1777

2. D-Ribose 1,5-phosphomutase, EC 5.4.2.2
   Ribose 1-phosphate ⇌ ribose-5-phosphate  (cytosol)
   Genes: NZ_CP072018_1_1777

3. alpha-D-Hexose 1-phosphate 1,6-phosphomutase, EC 5.4.2.2
   alpha-D-Hexose 1-phosphate ⇌ alpha-D-Hexose 6-phosphate  (cytosol)
   Genes: NZ_CP072018_1_1777

4. alpha-D-glucose 1,6-phosphomutase, EC 5.4.2.2
   Glucose-1-phosphate ⇌ beta-D-Glucose 6-phosphate  (cytosol)
   Genes: NZ_CP072018_1_1777

5. D-Ribose 1,5-phosphomutase, EC 5.4.2.2
   Ribose 1-phosphate ⇌ alpha-D-Ribose 5-phosphate  (cytosol)
   Genes: NZ_CP072018_1_1777